Human_Database_251022 (norle/THG_The-Human-GEM-protocol): Arachidonic acid metabolism
Organism: an organism or community that the file does not name
16 reactions and 35 genes.

1. R09506_cytosol (R09506_c), EC 1.11.1.20
   Thioredoxin + Prostaglandin H2 -> Thioredoxin disulfide + Prostaglandin F2alpha  (cytosol)
   Genes: PRXL2B

2. R02683_cytosol (R02683_c), EC 1.1.1.141
   Prostaglandin F2alpha + NAD+ -> 15-Keto-prostaglandin F2alpha + NADH + C00080  (cytosol)
   Genes: HPGD

3. R02265_cytosol (R02265_c), EC 5.3.99.3
   Prostaglandin H2 -> Prostaglandin E2  (cytosol)
   Genes: PTGES3 or PTGES2 or PTGES

4. R02580_cytosol (R02580_c), EC 1.1.1.141
   2 Prostaglandin E2 + NAD+ -> 2 (5Z,13E)-11alpha-Hydroxy-9,15-dioxoprost-5,13-dienoate + NADH + C00080  (cytosol)
   Genes: HPGD

5. R02266_cytosol (R02266_c), EC 5.3.99.2
   Prostaglandin H2 -> Prostaglandin D2  (cytosol)
   Genes: MGST1 or PTGDS or MGST3 or GSTO2 or GSTK1 or GSTT4 or GSTM2 or GSTM3 or GSTA5 or GSTA2 or GSTA4 or GSTP1 or GSTM5 or GSTA1 or GSTZ1 or GSTM1 or MGST2 or HPGDS

6. R01595_cytosol (R01595_c), EC 1.13.11.34
   Arachidonate + Oxygen -> 5(S)-HPETE  (cytosol)
   Genes: ALOX5

7. R07034_cytosol (R07034_c), EC 1.11.1.12
   2 Glutathione + 5(S)-HPETE -> Glutathione disulfide + 5(S)-HETE + H2O  (cytosol)
   Genes: GPX4

8. R03058_cytosol (R03058_c), EC 1.13.11.34
   5(S)-HPETE -> Leukotriene A4 + H2O  (cytosol)
   Genes: ALOX5

9. R03057_cytosol (R03057_c), EC 3.3.2.6
   Leukotriene A4 + H2O -> Leukotriene B4  (cytosol)
   Genes: LTA4H

10. R02268_cytosol (R02268_c), EC 5.3.99.5
   Prostaglandin H2 -> Thromboxane A2  (cytosol)
   Genes: TBXAS1

11. R01590_cytosol (R01590_c), EC 1.14.99.1
   Arachidonate + 2 Oxygen -> Prostaglandin G2  (cytosol)
   Genes: PTGS1 or PTGS2

12. R01593_cytosol (R01593_c), EC 1.13.11.33
   Arachidonate + Oxygen -> 15(S)-HPETE  (cytosol)
   Genes: ALOX15B

13. R07035_cytosol (R07035_c), EC 1.11.1.12
   2 Glutathione + 15(S)-HPETE -> Glutathione disulfide + (15S)-15-Hydroxy-5,8,11-cis-13-trans-eicosatetraenoate + H2O  (cytosol)
   Genes: GPX4

14. R01596_cytosol (R01596_c), EC 1.13.11.31
   Arachidonate + Oxygen -> 12(S)-HPETE  (cytosol)
   Genes: ALOX12

15. R13043_cytosol (R13043_c), EC 1.11.1.12
   3 Glutathione + 12(S)-HPETE -> 1.5 Glutathione disulfide + 12(S)-HETE + H2O  (cytosol)
   Genes: GPX4

16. R09875_cytosol (R09875_c), EC 2.3.2.2
   Leukotriene C4 + H2O -> Leukotriene D4 + L-Glutamate  (cytosol)
   Genes: GGT1 or GGT6 or GGT7 or GGT5